Nicotinate and nicotinamide metabolism in Lacticaseibacillus paracasei subsp. paracasei Lpp189
Subsystem of Lactobacillus paracasei subsp. paracasei Lpp189 (Tjmoutinho/Lactobacillus), a genome-scale metabolic model of Lacticaseibacillus paracasei subsp. paracasei Lpp189. It holds 10 reactions and 9 genes.
The model file names no subsystems; reactions are grouped by the subsystem or pathway that their identifiers have in BiGG, VMH, KEGG or MetaCyc, so a group may be only a fragment of its pathway.

1. N-Ribosylnicotinamide:orthophosphate ribosyltransferase (rxn01646_c), EC 2.4.2.1
   Phosphate + N-Ribosylnicotinamide <-> H+ + Nicotinamide + Ribose 1-phosphate  (cytosol)
   Genes: 1256203_._3_._peg_._1140

2. Nicotinamide amidohydrolase (rxn00938_c), EC 3.5.1.19, 3.5.1.4
   H2O + Nicotinamide -> NH3 + Niacin  (cytosol)
   Genes: 1256203_._3_._peg_._2413

3. Nicotinate D-ribonucleoside:orthophosphate ribosyltransferase (rxn01647_c), EC 2.4.2.1
   Phosphate + Nicotinate D-ribonucleoside <-> H+ + Niacin + Ribose 1-phosphate  (cytosol)
   Genes: 1256203_._3_._peg_._1140

4. Nicotinate D-ribonucleotide:diphosphate phosphoribosyltransferase (rxn01265_c), EC 2.4.2.11
   PPi + Nicotinate ribonucleotide <-> PRPP + Niacin  (cytosol)
   Genes: 1256203_._3_._peg_._1684 or 1256203_._3_._peg_._2414

5. Nicotinate-nucleotide:pyrophosphate phosphoribosyltransferase (carboxylating) (rxn02402_c), EC 2.4.2.19
   H+ + PRPP + Quinolinate -> CO2 + PPi + Nicotinate ribonucleotide  (cytosol)
   Genes: 1256203_._3_._peg_._508

6. ATP:nicotinamide-nucleotide adenylyltransferase (rxn02155_c), EC 2.7.7.1, 2.7.7.18
   ATP + Nicotinate ribonucleotide <-> PPi + Deamido-NAD  (cytosol)
   Genes: 1256203_._3_._peg_._1998 or 1256203_._3_._peg_._1998

7. deamido-NAD+:ammonia ligase (AMP-forming) (rxn00138_c), EC 6.3.1.5, 6.3.5.1
   ATP + NH3 + Deamido-NAD -> NAD + PPi + AMP + 2 H+  (cytosol)
   Genes: 1256203_._3_._peg_._1682

8. ATP:N-ribosylnicotinamide 5'-phosphotransferase (rxn01671_c), EC 2.7.1.22
   ATP + N-Ribosylnicotinamide <-> ADP + H+ + Nicotinamide ribonucleotide  (cytosol)
   Genes: 1256203_._3_._peg_._1039

9. ATP:nicotinamide-nucleotide adenylyltransferase (rxn00105_c), EC 2.7.7.1, 2.7.7.18
   ATP + Nicotinamide ribonucleotide <-> NAD + PPi  (cytosol)
   Genes: 1256203_._3_._peg_._1998

10. ATP:NAD+ 2'-phosphotransferase (rxn00077_c), EC 2.7.1.23
   ATP + NAD <-> NADP + ADP + H+  (cytosol)
   Genes: 1256203_._3_._peg_._948

Genes: 1256203_._3_._peg_._508, 1256203_._3_._peg_._2413, 1256203_._3_._peg_._1998, 1256203_._3_._peg_._1140, 1256203_._3_._peg_._1684, 1256203_._3_._peg_._2414, 1256203_._3_._peg_._1039, 1256203_._3_._peg_._948, 1256203_._3_._peg_._1682